A KEGG organism pathway
Organism: Candidatus Filomicrobium marinum W (Prokaryotes > Bacteria > Alphaproteobacteria > Filomicrobium)
Genes are placed on KEGG's reference pathway by orthology. The organism may not use every step.

Reaction sequence 1 (genes listed for only part of it):
1) Phosphatidate => CDP-diacylglycerol. CTP + Phosphatidate <=> Diphosphate + CDP-diacylglycerol (R01799, EC 2.7.7.41). Catalysed by phosphatidate cytidylyltransferase: BN1229_v1_2976.
2) CDP-diacylglycerol => Phosphatidylserine. Reaction R01800. No gene is listed for this step.
3) Phosphatidylserine => Phosphatidylethanolamine. Phosphatidylserine <=> Phosphatidylethanolamine + CO2 (R02055, EC 4.1.1.65). Catalysed by phosphatidylserine decarboxylase: psd (BN1229_v1_4027).

Further reactions:
- 1,2-Diacyl-sn-glycerol => Phosphatidate. ATP + 1,2-Diacyl-sn-glycerol <=> ADP + Phosphatidate (R02240, EC 2.7.1.107). Catalysed by diacylglycerol kinase (ATP): BN1229_v1_1765.
- 1,2-Diacyl-sn-glycerol => Diacylglycerylhomoserine. 1,2-Diacyl-sn-glycerol + S-Adenosyl-L-methionine <=> Diacylglycerylhomoserine + 5'-Methylthioadenosine (R09072). Catalysed by S-adenosylmethionine-diacylglycerol 3-amino-3-carboxypropyl transferase: BN1229_v1_2141.
- Diacylglycerylhomoserine => Diacylglyceryl-N,N,N-trimethylhomoserine. Diacylglycerylhomoserine + 3 S-Adenosyl-L-methionine <=> Diacylglyceryl-N,N,N-trimethylhomoserine + 3 S-Adenosyl-L-homocysteine (R09073). Catalysed by S-adenosylmethionine-diacylgycerolhomoserine-N-methlytransferase: BN1229_v1_2142.
- sn-Glycerol 3-phosphate <=> Glycerone phosphate. sn-Glycerol 3-phosphate + NAD+ <=> Glycerone phosphate + NADH + H+ (R00842, EC 1.1.1.94). Catalysed by glycerol-3-phosphate dehydrogenase (NAD(P)+): gpsA (BN1229_v1_1179).
- 1-Acyl-sn-glycerol 3-phosphate => Phosphatidate. Phosphatidate + CoA <=> 1-Acyl-sn-glycerol 3-phosphate + Acyl-CoA (R02241, EC 2.3.1.51). Catalysed by 1-acyl-sn-glycerol-3-phosphate acyltransferase: BN1229_v1_1595.
- sn-Glycerol 3-phosphate <=> Glycerone phosphate. sn-Glycerol 3-phosphate + NADP+ <=> Glycerone phosphate + NADPH + H+ (R00844, EC 1.1.1.94). Catalysed by glycerol-3-phosphate dehydrogenase (NAD(P)+): gpsA.
- sn-Glycerol 3-phosphate => 1-Acyl-sn-glycerol 3-phosphate. Acyl phosphate + sn-Glycerol 3-phosphate <=> 1-Acyl-sn-glycerol 3-phosphate + Orthophosphate (R12241, EC 2.3.1.275). Catalysed by acyl phosphate:glycerol-3-phosphate acyltransferase: plsY (BN1229_v1_0351).
- 2-Acyl-sn-glycero-3-phosphoethanolamine => Phosphatidylethanolamine. Acyl-[acyl-carrier protein] + 2-Acyl-sn-glycero-3-phosphoethanolamine <=> Acyl-carrier protein + Phosphatidylethanolamine (R04864, EC 2.3.1.40). Catalysed by acyl-[acyl-carrier-protein]-phospholipid O-acyltransferase / long-chain-fatty-acid--[acyl-carrier-protein] ligase: BN1229_v1_2299, BN1229_v1_3078.
- CDP-diacylglycerol + Phosphatidylglycerol => Cardiolipin. Phosphatidylglycerol + CDP-diacylglycerol <=> Cardiolipin + CMP (R02030, EC 2.7.8.41). Catalysed by cardiolipin synthase (CMP-forming): pgsA (BN1229_v1_0075), BN1229_v1_3935.

Other genes on the map:
- BN1229_v1_2319: Alpha/beta hydrolase [K01048; EC 3.1.1.5]

This pathway is Glycerophospholipid metabolism - Candidatus Filomicrobium marinum W.
KEGG pathway fil00564
Class: Metabolism > Lipid metabolism
